One subsystem of 709_or_mb1_mdr_rdr_dp_mb2_lib_bz_fix (JorgeAEP/JorgeEspejel_MasterThesis), a genome-scale metabolic model of an organism or community that the file does not name: 10 reactions and 8 genes.
The model file names no subsystems; reactions are grouped by the subsystem or pathway that their identifiers have in BiGG, VMH, KEGG or MetaCyc, so a group may be only a fragment of its pathway.

1. 3-HYDROXYBUTYRATE-DEHYDROGENASE-RXN, EC 1.1.1.30
   (R)-3-Hydroxybutanoate + Nicotinamide adenine dinucleotide <=> Acetoacetate + H+ + Nicotinamide adenine dinucleotide - reduced  (cytosol)
   Genes: BFONLB_01696

2. R R  butanediol dehydrogenase, EC 1.1.1.4
   R R 2 3 Butanediol + Nicotinamide adenine dinucleotide <=> R Acetoin + H+ + Nicotinamide adenine dinucleotide - reduced  (cytosol)
   Genes: BFONLB_05203

3. Acetoin dehydrogenase, EC 1.1.1.303
   R Acetoin + Nicotinamide adenine dinucleotide => Diacetyl + H+ + Nicotinamide adenine dinucleotide - reduced  (cytosol)
   Genes: BFONLB_03965

4. ACTD_1
   Diacetyl + Nicotinamide adenine dinucleotide - reduced + H+ => R Acetoin + Nicotinamide adenine dinucleotide  (cytosol)
   Genes: BFONLB_04548

5. Acetoin dehydrogenase
   R Acetoin + Nicotinamide adenine dinucleotide phosphate => Diacetyl + H+ + Nicotinamide adenine dinucleotide phosphate - reduced  (cytosol)
   Genes: BFONLB_03965

6. SAOR
   Diacetyl + Nicotinamide adenine dinucleotide - reduced + H+ => S-acetoin + Nicotinamide adenine dinucleotide  (cytosol)
   Genes: BFONLB_04548

7. ARSR
   R Acetoin <=> S-acetoin  (cytosol)

8. Butyrate kinase, EC 2.7.2.7
   ATP + Butyrate (n-C4:0) <=> ADP + Butanoyl phosphate  (cytosol)
   Genes: BFONLB_01561

9. Phosphate butyryltransferase, EC 2.3.1.19
   Butanoyl-CoA + Phosphate <=> Butanoyl phosphate + Coenzyme A  (cytosol)
   Genes: BFONLB_01559 or BFONLB_06052

10. HCO3 equilibration reaction, EC 4.2.1.1
   CO2 + H2O <=> H+ + Bicarbonate  (cytosol)
   Genes: BFONLB_06641 (can also be spontaneous)

Genes: BFONLB_03965, BFONLB_04548, BFONLB_01696, BFONLB_05203, BFONLB_01561, BFONLB_06641, BFONLB_01559, BFONLB_06052

Subsystem: Butanoate metabolism